AGORA2 Campylobacter coli 111 3: Reactions with no subsystem
Organism: Campylobacter coli 111 3
17 reactions and 8 genes.

reaction | equation | compartment | EC | gene rule | PMID
ATPS4pp: ATP synthase (four protons for one ATP), periplasmatic | ADP [cytosol] + 4 H+ [periplasm] + phosphate [cytosol] => ATP [cytosol] + H2O [cytosol] + 3 H+ [cytosol] | several | - | - | -
CYTBDpp: cytochrome oxidase bd (ubiquinol-8: 2 protons), periplasmatic | 2 H+ [cytosol] + 0.5 O2 [cytosol] + Ubiquinol-8 [cytosol] => H2O [cytosol] + 2 H+ [periplasm] + Ubiquinone-8 [cytosol] | several | - | - | -
FLVRx: flavin reductase (NAD) | H+ + NADH + Riboflavin => NAD+ + Reduced riboflavin | cytosol | 1.5.1.36, 1.5.1.41 | CCO1_RS07115 | -
HYD1pp: hydrogenase (ubiquinone-8: 2 protons), periplasmatic | Hydrogen [cytosol] + 2 H+ [cytosol] + Ubiquinone-8 [cytosol] => 2 H+ [periplasm] + Ubiquinol-8 [cytosol] | several | - | - | -
HYD3: Hydrogenase (Demethylmenaquinone-8: 2 protons) | 2-Demethylmenaquinone 8 + Hydrogen => 2-Demethylmenaquinol 8 | cytosol | 1.12.99.6 | CCO1_RS06905 and unknown gene | -
NADH6pp: NADH dehydrogenase (ubiquinone-8 & 3.5 protons), periplasmatic | 4.5 H+ [cytosol] + NADH [cytosol] + Ubiquinone-8 [cytosol] => 3.5 H+ [periplasm] + NAD+ [cytosol] + Ubiquinol-8 [cytosol] | several | - | - | -
NO3rPuqpp: Respiratory nitrate reductase, periplasmic (Ubiquinol), periplasmatic | Nitrate [periplasm] + Ubiquinol-8 [cytosol] => H2O [periplasm] + Nitrite [periplasm] + Ubiquinone-8 [cytosol] | several | - | - | -
NO2rPmqpp: Ammonia-forming cytochrome c nitrite reductase, periplasmic (Menaquinol), periplasmatic | 2 H+ [periplasm] + 3 Menaquinol 8 [cytosol] + Nitrite [periplasm] => 2 H2O [periplasm] + 3 Menaquinone 8 [cytosol] + Ammonium [periplasm] | several | - | - | -
HYD2pp: Hydrogenase (menaquinone8: 2 protons), periplasmatic | Hydrogen [cytosol] + 2 H+ [cytosol] + Menaquinone 8 [cytosol] => 2 H+ [periplasm] + Menaquinol 8 [cytosol] | several | - | - | -
CYOmqpp: Cytochrome oxidase, proton pump (Menaquinol), periplasmatic | 4 H+ [cytosol] + Menaquinol 8 [cytosol] + 0.5 O2 [cytosol] => H2O [cytosol] + 4 H+ [periplasm] + Menaquinone 8 [cytosol] | several | - | - | -
bio1 | 0.0030965 10-Formyltetrahydrofolate + 0.0030965 2-Demethylmenaquinone 8 + 0.0030965 5-Methyltetrahydrofolate + 0.0030965 acyl carrier protein + 0.025011 Peptidoglycan polymer (n subunits) + 0.0030965 Adenosylcobalamin + 0.42793 L-alanine + 0.0030965 S-Adenosyl-L-methionine + 0.2467 L-arginine + 0.20083 L-asparagine + 0.20083 L-aspartate + 40.1102 ATP + 0.0030965 calcium(2+) + 0.0030965 Chloride + 0.010648 cardiolipin (tetraoctadecanoyl, n-C18:0) + 0.010648 cardiolipin (14-methyl-hexadecanoyl, anteiso-C17) + 0.010648 cardiolipin (15-methyl-hexadecanoyl, iso-C17) + 0.0030965 CoA + 0.0030965 Co2+ + 0.025011 core oligosaccharide lipid A + 0.084104 CTP + 0.0030965 Cu2+ + 0.076147 L-cysteine + 0.022049 dATP + 0.0099988 dCTP + 0.0099988 dGTP + DNA replication + 0.02504 dTDP-L-rhamnose + 0.022049 dTTP + 0.0030965 FAD + 0.0030965 Fe2+ + 0.0030965 Fe3+ + 0.21909 L-glutamine + 0.21909 L-glutamate + 0.50987 Glycine + 0.0030965 Reduced glutathione + 0.13541 GTP + 35.5403 H2O + 0.079264 L-histidine + 0.2418 L-isoleucine + 0.0030965 potassium + 0.02504 KDO(2)-lipid IV(A) with laurate + 0.37539 L-leucine + 0.28544 L-lysine + 0.1278 L-methionine + 0.0030965 magnesium + 0.0030965 Mn2+ + 0.0030965 Menaquinone 8 + 0.0030965 NAD+ + 0.0030965 NADP+ + 0.010648 phosphatidylethanolamine (dioctadecanoyl, n-C18:0) + 0.010648 Phosphatidylethanolamine (14-methyl-hexadecanoyl, anteiso-C17) + 0.010648 Phosphatidylethanolamine (15-methyl-hexadecanoyl, iso-C17) + 0.010648 Phosphatidylglycerol (dioctadecanoyl, n-C18:0) + 0.010648 Phosphatidylglycerol (14-methyl-hexadecanoyl, anteiso-C17) + 0.010648 Phosphatidylglycerol (15-methyl-hexadecanoyl, iso-C17) + 0.15452 L-phenylalanine + 0.0030965 Protoheme + 0.18435 L-proline + Protein biosynthesis + 0.0030965 Putrescine + 0.0030965 Pyridoxal 5-phosphate + 0.0030965 Ubiquinone-8 + 0.0030965 Riboflavin + RNA transcription + 0.17946 L-serine + 0.0030965 Siroheme + 0.0030965 sulfate + 0.0030965 Spermidine + 0.0030965 5,6,7,8-Tetrahydrofolate + 0.0030965 Thiamine diphosphate + 0.21107 L-threonine + 0.047202 L-tryptophan + 0.12068 L-tyrosine + 0.025011 Undecaprenyl diphosphate + 0.090832 UTP + 0.35223 L-valine + 0.0030965 Zinc => 0.025011 Peptidoglycan polymer (n-1 subunits) + 40 ADP + 0.0030965 apoprotein + Produced biomass + 0.0030965 Cobinamide + 0.0030965 5,6-Dimethylbenzimidazole + 40 H+ + 39.9969 phosphate + 0.48461 Diphosphate | cytosol | - | - | -
CYTBD2pp: cytochrome oxidase bd (menaquinol-8: 2 protons), periplasmatic | 2 H+ [cytosol] + Menaquinol 8 [cytosol] + 0.5 O2 [cytosol] => H2O [cytosol] + 2 H+ [periplasm] + Menaquinone 8 [cytosol] | several | - | - | -
NO3rPmqpp: Respiratory nitrate reductase, periplasmic (Menaquinol), periplasmatic | Menaquinol 8 [cytosol] + Nitrate [periplasm] => H2O [periplasm] + Menaquinone 8 [cytosol] + Nitrite [periplasm] | several | - | - | -
NO2rPuqpp: Ammonia-forming cytochrome c nitrite reductase, periplasmic (Ubiquinol), periplasmatic | 2 H+ [periplasm] + Nitrite [periplasm] + 3 Ubiquinol-8 [cytosol] => 2 H2O [periplasm] + Ammonium [periplasm] + 3 Ubiquinone-8 [cytosol] | several | - | - | -
SNG3PQOR: sn-glycerol 3-phosphate:quinone oxidoreductase | Glycerol 3-phosphate + Chinone <=> Dihydroxyacetone phosphate + Hydroquinone | cytosol | - | FOC43_RS01685 [WP_002777349.1] | -
CYO1b: cytochrome-c oxidase (2 protons) | 2 Ferrocytochrome C + 2 H+ + 0.5 O2 => 2 Ferricytochrome c + H2O | cytosol | 1.9.3.1 | CCO1_RS04605 or CCO1_RS04600 or CCO1_RS04595 or CCO1_RS04590 | -
NTRIR5: Cytochrome c nitrite reductase | 6 Ferricytochrome c + 2 H2O + Ammonium <=> 6 Ferrocytochrome C + 8 H+ + Nitrite | cytosol | 1.7.2.2 | CCO1_RS06715 | -